Cardiolipin Biosynthesis CL(18:1(9Z)/22:5(4Z,7Z,10Z,13Z,16Z)/16:1(9Z)/20:2(11Z,14Z)) (PW299011)

Organism: Mus musculus
Category: Metabolic
Propagated by homology from PW217639

Summary:
Cardiolipin (CL) is an important component of the inner mitochondrial membrane where it constitutes about 20% of the total lipid composition. It is essential for the optimal function of numerous enzymes that are involved in mitochondrial energy metabolism (Wikipedia). Cardiolipin biosynthesis occurs mainly in the mitochondria, but there also exists an alternative synthesis route for CDP-diacylglycerol that takes place in the endoplasmic reticulum. This second route may supplement this pathway. All membrane-localized enzymes are coloured dark green in the image. First, dihydroxyacetone phosphate (or glycerone phosphate) from glycolysis is used by the cytosolic enzyme glycerol-3-phosphate dehydrogenase [NAD(+)] to synthesize sn-glycerol 3-phosphate. Second, the mitochondrial outer membrane enzyme glycerol-3-phosphate acyltransferase esterifies an acyl-group to the sn-1 position of sn-glycerol 3-phosphate to form 1-acyl-sn-glycerol 3-phosphate (lysophosphatidic acid or LPA). Third, the enzyme 1-acyl-sn-glycerol-3-phosphate acyltransferase converts LPA into phosphatidic acid (PA or 1,2-diacyl-sn-glycerol 3-phosphate) by esterifying an acyl-group to the sn-2 position of the glycerol backbone. PA is then transferred to the inner mitochondrial membrane to continue cardiolipin synthesis. Fourth, magnesium-dependent phosphatidate cytidylyltransferase catalyzes the conversion of PA into CDP-diacylglycerol. Fifth, CDP-diacylglycerol--glycerol-3-phosphate 3-phosphatidyltransferase synthesizes phosphatidylglycerophosphate (PGP). Sixth, phosphatidylglycerophosphatase and protein-tyrosine phosphatase dephosphorylates PGP to form phosphatidylglycerol (PG). Last, cardiolipin synthase catalyzes the synthesis of cardiolipin by transferring a phosphatidyl group from a second CDP-diacylglycerol to PG. It requires a divalent metal cation cofactor.

Reactions among these elements:
1. Dihydroxyacetone phosphate + NADH => Glycerol 3-phosphate + NAD; catalysed by Glycerol-3-phosphate dehydrogenase [NAD(+)], cytoplasmic (Gpd1)
2. Oleoyl-CoA + Glycerol 3-phosphate => Coenzyme A + LysoPA(18:1(9Z)/0:0); catalysed by Glycerol-3-phosphate acyltransferase (Gpam), glycerol-3-phosphate acyltransferase
3. LysoPA(18:1(9Z)/0:0) + Osbondoyl-CoA => PA(18:1(9Z)/22:5(4Z,7Z,10Z,13Z,16Z)) + Coenzyme A; catalysed by 1-Acyl-sn-glycerol-3-phosphate acyltransferase epsilon (Agpat5)
4. Cytidine triphosphate + PA(18:1(9Z)/22:5(4Z,7Z,10Z,13Z,16Z)) => Pyrophosphate + CDP-DG(18:1(9Z)/22:5(4Z,7Z,10Z,13Z,16Z)); catalysed by Phosphatidate cytidylyltransferase 2 (Cds2)
5. CDP-DG(18:1(9Z)/22:5(4Z,7Z,10Z,13Z,16Z)) + Glycerol 3-phosphate => PGP(18:1(9Z)/22:5(4Z,7Z,10Z,13Z,16Z)) + Cytidine monophosphate; catalysed by CDP-diacylglycerol--glycerol-3-phosphate 3-phosphatidyltransferase, mitochondrial (Pgs1)

Proteins:
Glycerol-3-phosphate dehydrogenase [NAD(+)], cytoplasmic (Gpd1, P13707); Glycerol-3-phosphate dehydrogenase [NAD(+)], cytoplasmic (Gpd1, Q5DTS5); 1-Acyl-sn-glycerol-3-phosphate acyltransferase epsilon (Agpat5, Q9D1E8); 1-acyl-sn-glycerol-3-phosphate acyltransferase epsilon (Agpat5, Q8CGN6); Phosphatidate cytidylyltransferase 2 (Cds2, Q99L43); Phosphatidate cytidylyltransferase 2 (Cds2, Q6NSU1); CDP-diacylglycerol--glycerol-3-phosphate 3-phosphatidyltransferase, mitochondrial (Pgs1, Q8BHF7); CDP-diacylglycerol--glycerol-3-phosphate 3-phosphatidyltransferase, mitochondrial (Pgs1, Q8R4R7); Phosphatidylglycerophosphatase and protein-tyrosine phosphatase 1 (Ptpmt1, Q66GT5); Phosphatidylglycerophosphatase and protein-tyrosine phosphatase 1 (Ptpmt1, Q9D622); Glycerol-3-phosphate acyltransferase; Cardiolipin synthase

Genes in the diagram:
Gpam, Crls1

Metabolites:
CDP-DG(18:1(9Z)/22:5(4Z,7Z,10Z,13Z,16Z)); Coenzyme A; Cytidine monophosphate; Cytidine triphosphate; Dihydroxyacetone phosphate; Glycerol 3-phosphate; Hydrogen Ion; LysoPA(18:1(9Z)/0:0); NAD; NADH; Oleoyl-CoA; Osbondoyl-CoA; PA(18:1(9Z)/22:5(4Z,7Z,10Z,13Z,16Z)); PG(16:0/16:0); PGP(18:1(9Z)/22:5(4Z,7Z,10Z,13Z,16Z)); Phosphate; Pyrophosphate; Water